One subsystem of Path2Models BMID000000141300, a genome-scale metabolic model of Cronobacter sakazakii (strain ATCC BAA-894): 13 reactions and 20 genes.
The model assigns no subsystems; reactions are grouped by the KEGG pathway of their KEGG reaction, so a group may be only a fragment of its pathway. Arrows are two-way because the pipeline did not curate directions.

- 2 H(+) + 3 H2O + 3 NADP(+) + hydrogen selenide ⇌ 5 H(+) + selenous acid + 3 NADPH in the intracellular. Hydrogen selenide:NADP+ oxidoreductase (EC 1.8.1.2, 1.8.1.9), encoded by ESA_02451.
- H(+) + selenous acid + 4 glutathione ⇌ glutathione disulfide(2-) + 3 H2O + selenodiglutathione(2-) in the intracellular. R09367, no gene assigned.
- H2O + ATP + hydrogen selenide ⇌ H(+) + selenophosphate + AMP + phosphate in the intracellular. ATP:selenide, water phosphotransferase (EC 2.7.9.3), encoded by ESA_02162 or MetaCyc_GJ80_2157_MONOMER.
- H(+) + phosphate + L-selenocysteinyl-tRNA(Sec) ⇌ selenophosphate + L-seryl-tRNA(Sec) in the intracellular. selenophosphate:L-seryl-tRNASec selenium transferase (EC 2.9.1.1), encoded by ESA_00254 or ESA_03875 or MetaCyc_GJ80_3864_MONOMER.
- H(+) + L-alanine zwitterion + an oxidized electron acceptor + hydrogen selenide ⇌ AH2 + L-selenocysteine zwitterion in the intracellular. L-selenocysteine selenide-lyase (L-alanine-forming) (EC 4.4.1.16), encoded by ESA_02090 or MetaCyc_GJ80_2085_MONOMER.
- H(+) + O-phosphonato-L-homoserine(2-) + L-selenocysteine zwitterion ⇌ H(+) + L-selenocystathionine + phosphate in the intracellular. O-phosphorylhomoserine:selenocysteine Se-(3-amino-3-carboxypropyl)transferase (EC 2.5.1.-, 2.5.1.48), encoded by ESA_03822.
- H(+) + L-selenocystathionine + succinate(2-) ⇌ L-selenocysteine zwitterion + O-succinyl-L-homoserinate(1-) in the intracellular. O4-succinyl-L-homoserine:L-selenocysteine Se-(3-amino-3-carboxypropyl)transferase (EC 2.5.1.48), encoded by ESA_03822.
- 2 H(+) + NH4(+) + pyruvate + selenohomocysteine ⇌ 2 H(+) + L-selenocystathionine + H2O in the intracellular. Selenocystathionine L-homocysteine-lyase (deaminating) (EC 4.4.1.8), encoded by ESA_01364 or ESA_01979.
- 2 H(+) + selenic acid + ATP ⇌ 2 H(+) + diphosphate(3-) + adenosine 5'-phosphoselenate in the intracellular. ATP:selenate adenylyltransferase (EC 2.7.7.4), encoded by ESA_00539 or ESA_00540 or MetaCyc_GJ80_534_MONOMER or MetaCyc_GJ80_535_MONOMER.
- diphosphate(3-) + AMP + Sem-tRNA(Met) ⇌ L-selenomethionine + ATP + tRNA(Met) in the intracellular. Selenomethionine:tRNAMet ligase (AMP-forming) (EC 6.1.1.10), encoded by ESA_01115.
- 5 H(+) + L-selenomethionine + tetrahydropteroyltri-L-glutamate(4-) ⇌ 5 H(+) + selenohomocysteine + 5-methyltetrahydropteroyltri-L-glutamate(4-) in the intracellular. 5-methyltetrahydropteroyltri-L-glutamate:L-selenohomocysteine Se-methyltransferase (EC 2.1.1.13, 2.1.1.14), encoded by ESA_00058 or ESA_01765 or ESA_03731 or MetaCyc_GJ80_3720_MONOMER.
- H2O + Se-methyl-L-selenocysteine zwitterion ⇌ NH4(+) + pyruvate + methylselenol in the intracellular. Se-methyl-L-selenocysteine methaneselenol-lyase (deaminating; pyruvate-forming) (EC 4.4.1.16), encoded by ESA_02090.
- 2 H2O + 2 NADP(+) + methylselenol ⇌ 2 H(+) + Methylselenic acid + 2 NADPH in the intracellular. methaneselenol:NADP+ oxidoreductase (EC 1.8.1.9), encoded by ESA_02451.

Genes: ESA_02451, ESA_02162, MetaCyc_GJ80_2157_MONOMER, ESA_01115, ESA_03822, ESA_02090, MetaCyc_GJ80_2085_MONOMER, ESA_00539, ESA_00540, MetaCyc_GJ80_534_MONOMER, MetaCyc_GJ80_535_MONOMER, ESA_00254, ESA_03875, MetaCyc_GJ80_3864_MONOMER, ESA_01364, ESA_01979, ESA_00058, ESA_01765, ESA_03731, MetaCyc_GJ80_3720_MONOMER

Subsystem: Selenocompound metabolism